One subsystem of 2702.269 (emmamglass/bacterialvaginosis_interactions), a genome-scale metabolic model of Gardnerella vaginalis: 8 reactions and 9 genes.
The model file names no subsystems; reactions are grouped by the subsystem or pathway that their identifiers have in BiGG, VMH, KEGG or MetaCyc, so a group may be only a fragment of its pathway.
Identifiers like fpra:CG447_11805 are KEGG genes, often of other species, which seem to stand in for this genome's matching genes.

1. S-Adenosyl-L-Methionine:Cobalt-Precorrin-5B (C1)-Methyltransferase, EC 2.1.1.195
   S-Adenosyl-L-methionine + Cobalt-precorrin 5B ⇌ S-Adenosyl-homocysteine + Cobalt-precorrin 6 + H+  (cytosol)
   Genes: fpra:CG447_11805 or pth:PTH_0951

2. adenosylcobyric acid synthase (glutamine-hydrolysing), EC 6.3.5.10
   Adenosyl cobyrinate diamide + 4 H2O + 4 ATP + 4 L-Glutamine ⇌ Adenosylcobyric acid + 4 ADP + 4 Phosphate + 4 L-Glutamate + 4 H+  (cytosol)
   Genes: fpra:CG447_11875

3. Coproporphyrinogen-Iii:S-Adenosyl-L-Methionine Oxidoreductase(Decarboxylating), EC 1.3.98.3, 1.3.99.22
   CoproporphyrinogenIII + 2 S-Adenosyl-L-methionine ⇌ ProtoporphyrinogenIX + 2 5'-Deoxyadenosine + 2 CO2 + 2 L-Methionine  (cytosol)
   Genes: dfo:Dform_00671

4. Magnesium-protoporphyrin IX chelatase, EC 6.6.1.1
   Mg + Protoporphyrin + H2O + ATP ⇌ Mg-protoporphyrin IX + ADP + Phosphate + 3 H+  (cytosol)
   Genes: ssan:NX02_18490 or mka:MK0192

5. 3-vinylbacteriochlorophyllide-a:ferredoxin oxidoreductase
   Chlorophyllide + 2 H+ + Reducedferredoxin ⇌ 2-deacetyl-2-vinyl bacteriochlorophyllide a + Oxidizedferredoxin  (cytosol)
   Genes: paa:Paes_1535

6. 3-hydroxyethylbacteriochlorophyllide-a:ferredoxin oxidoreductase
   2-devinyl-2-hydroxyethylchlorophyllide a + 2 H+ + Reducedferredoxin ⇌ 3-Hydroxyethylbacteriochlorophyllide a + Oxidizedferredoxin  (cytosol)
   Genes: paa:Paes_1535

7. (S)-4-Amino-5-oxopentanoate 4,5-aminomutase, EC 5.4.3.8
   L-Glutamate1-semialdehyde ⇌ 5-Aminolevulinate  (cytosol)
   Genes: ckp:ckrop_1905

8. Anaerobic Cobalt Chelatase, EC 4.99.1.3
   Co2+ + Sirohydrochlorin ⇌ Cobalt-precorrin 2 + 2 H+  (cytosol)
   Genes: kal:KALB_1452

Genes: fpra:CG447_11805, pth:PTH_0951, fpra:CG447_11875, dfo:Dform_00671, ssan:NX02_18490, mka:MK0192, paa:Paes_1535, ckp:ckrop_1905, kal:KALB_1452

Subsystem: Porphyrin and chlorophyll metabolism